model_modified (SysBioChalmers/EnzymeConstrained_humanModels): Xenobiotics metabolism
Organism: Homo sapiens
1 reaction.

Boundary reactions, extracellular, both ways: lovastatin-hydroxyacid form.